Phosphonate and phosphinate metabolism in Octadecabacter arcticus 238
Subsystem of Path2Models BMID000000142459, a genome-scale metabolic model of Octadecabacter arcticus 238. It holds 7 reactions and 10 genes.
The model assigns no subsystems; reactions are grouped by the KEGG pathway of their KEGG reaction, so a group may be only a fragment of its pathway. Arrows are two-way because the pipeline did not curate directions.

reaction | equation | compartment | EC | gene rule | PMID
MNXR6705_i: Phosphonoacetate phosphonohydrolase | H2O + hydrogen phosphonatoacetate(2-) ⇌ H(+) + acetate + phosphate | intracellular | 3.11.1.2 | OA238_c31160 | -
MNXR6727_i: 2-Phosphonoacetaldehyde phosphonohydrolase | H2O + phosphonoacetaldehyde ⇌ H(+) + acetaldehyde + phosphate | intracellular | 3.11.1.1 | OA238_c39220 | -
MNXR18463_i: acetyl-CoA:demethylphosphinothricin N-acetyltransferase | H(+) + CoA + N-acetyl demethylphosphinothricin ⇌ acetyl-CoA(4-) + demethyl-phosphinothricin | intracellular | 2.3.1.- | OA238_c06020 | -
MNXR61426_i: RXN0-6732.c | H(+) + methylphosphonate + ATP ⇌ alpha-D-ribose 1-methylphosphonate 5-triphosphate + adenine | intracellular | 2.7.8.37 | OA238_c39260 or OA238_c39290 or OA238_c39300 or OA238_c39310 | -
MNXR61427_i: RXN0-6733.c | 2 H(+) + diphosphate(3-) + alpha-D-ribose 1-methylphosphonate 5-phosphate ⇌ alpha-D-ribose 1-methylphosphonate 5-triphosphate + H2O | intracellular | 3.6.1.63 | OA238_c39230 | -
R10204_i: alpha-D-Ribose 1-methylphosphonate 5-phosphate <=> alpha-D-Ribose-1,2-cyclic-phosphate-5-phosphate + Methane | alpha-D-ribose 1-methylphosphonate 5-phosphate ⇌ kegg_C20440 + methane | intracellular | 4.7.1.1 | OA238_c39280 | -
R10205_i: alpha-D-Ribose-1,2-cyclic-phosphate-5-phosphate + H2O <=> D-Ribose 1,5-bisphosphate | kegg_C20440 + H2O ⇌ alpha-D-ribose 1,5-bisphosphate | intracellular | 3.1.4.55 | OA238_c26420 | -

Genes: OA238_c31160, OA238_c39220, OA238_c06020, OA238_c39260, OA238_c39290, OA238_c39300, OA238_c39310, OA238_c39230, OA238_c39280, OA238_c26420